Carotenoid biosynthesis in Tetragenococcus halophilus (strain DSM 20338 / JCM 20259 / NCIMB 9735 / NBRC 12172)
Subsystem of Path2Models BMID000000141113, a genome-scale metabolic model of Tetragenococcus halophilus (strain DSM 20338 / JCM 20259 / NCIMB 9735 / NBRC 12172). It holds 8 reactions and 5 genes.
The model assigns no subsystems; reactions are grouped by the KEGG pathway of their KEGG reaction, so a group may be only a fragment of its pathway. Arrows are two-way because the pipeline did not curate directions.

- 15-cis-4,4'-diapophytoene + 3 FAD ⇌ all-trans-4,4'-diaponeurosporene + 3 FADH2 in the intracellular. 4,4'-diapophytoene:FAD oxidoreductase (EC 1.3.8.2), encoded by TEH_04640. KEGG R07653.
- H(+) + all-trans-4,4'-diapolycopene + FADH2 ⇌ H(+) + all-trans-4,4'-diaponeurosporene + FAD in the intracellular. 4,4'-diapophytoene:FAD oxidoreductase (EC 1.3.8.-, 1.3.8.2), encoded by TEH_04640 or MetaCyc_GJV6_466_MONOMER. KEGG R09746.
- 2 Geranylgeranyl diphosphate ⇌ diphosphate(3-) + (1R,2R,3R)-prephytoene diphosphate in the intracellular. Geranylgeranyl-diphosphate:geranylgeranyl-diphosphate geranylgeranyltransferase (EC 2.5.1.32, 2.5.1.99), encoded by TEH_04620. KEGG R02065.
- diphosphate(3-) + 15-cis-phytoene ⇌ (1R,2R,3R)-prephytoene diphosphate in the intracellular. prephytoene diphosphate:geranylgeranyl-diphosphate geranylgeranyltransferase (EC 2.5.1.32), encoded by TEH_04620. KEGG R04218.
- diphosphate(3-) + all-trans-phytoene ⇌ (1R,2R,3R)-prephytoene diphosphate in the intracellular. prephytoene diphosphate:geranylgeranyl-diphosphate geranylgeranyltransferase (EC 2.5.1.32, 2.5.1.99), encoded by TEH_04620 or MetaCyc_GJV6_464_MONOMER or MetaCyc_GJV6_465_MONOMER. KEGG R07270.
- 2 Farnesyl diphosphate ⇌ diphosphate(3-) + presqualene diphosphate in the intracellular. farnesyl-diphosphate:farnesyl-diphosphate farnesyltransferase (EC 2.5.1.-, 2.5.1.103, 2.5.1.21, 2.5.1.96), no gene assigned. KEGG R00702.
- diphosphate(3-) + 15-cis-4,4'-diapophytoene ⇌ presqualene diphosphate in the intracellular. presqualene-diphosphate diphosphate-lyase (15-cis-4,4'-diapophytoene-forming) (EC 2.5.1.96), encoded by MetaCyc_GJV6_464_MONOMER. KEGG R09793.
- 6 H2O + 4,4'-diapolycopenedial + 4 an oxidized electron acceptor ⇌ all-trans-4,4'-diapolycopene + 4 AH2 + 4 dioxygen in the intracellular. 4,4'-diapolycopene,AH2:oxygen oxidoreductase (4,4'-hydroxylating) (EC 1.14.99.44), encoded by MetaCyc_GJV6_466_MONOMER. KEGG R09671.